Lysine biosynthesis in an organism or community that the file does not name
Subsystem of R_intestinalis (behzadk/ParaGEM), a genome-scale metabolic model of an organism or community that the file does not name. It holds 3 reactions and 1 gene.
The model file names no subsystems; reactions are grouped by the subsystem or pathway that their identifiers have in BiGG, VMH, KEGG or MetaCyc, so a group may be only a fragment of its pathway.

1. L-2,3,4,5-tetrahydrodipicolinate N2-acetyltransferase (THPAT), EC 2.3.1.89
   Acetyl-CoA + H2O + 2,3,4,5-Tetrahydrodipicolinate => Coenzyme A + N-Acetyl-L-2-amino-6-oxopimelate  (cytosol)

2. E N-acetyl-L,L-diaminopimelate aminotransferase (ADAPAT), EC 2.6.1.-
   L-Glutamate + N-Acetyl-L-2-amino-6-oxopimelate <=> 2-Oxoglutarate + N6-Acetyl-LL-2,6-diaminoheptanedioate  (cytosol)
   Genes: EEU99770_1

3. N-acetyl-L,L-diaminopimelate deacetylase (DAPDA), EC 3.5.1.47
   H2O + N6-Acetyl-LL-2,6-diaminoheptanedioate <=> LL-2,6-Diaminoheptanedioate + Acetate  (cytosol)